Organism: Homo sapiens
Category: Metabolic

Summary
A triglyceride (TG, triacylglycerol, TAG, or triacylglyceride) is an ester derived from glycerol and three fatty acids. Triglycerides are the main constituents of body fat in humans and other animals, as well as vegetable fat. They are also present in the blood to enable the bidirectional transference of adipose fat and blood glucose from the liver, and are a major component of human skin oils. (Wikipedia) De novo biosynthesis of triglycerides is also known as the phosphatidic acid pathway, and it is mainly associated with the liver and adipose tissue. All membrane-localized enzymes are coloured dark green in the image. First, dihydroxyacetone phosphate (or glycerone phosphate) from glycolysis is used by the cytosolic enzyme glycerol-3-phosphate dehydrogenase [NAD(+)] to synthesize sn-glycerol 3-phosphate. Second, the mitochondrial outer membrane enzyme glycerol-3-phosphate acyltransferase esterifies an acyl-group to the sn-1 position of sn-glycerol 3-phosphate to form 1-acyl-sn-glycerol 3-phosphate (lysophosphatidic acid or LPA). The next three steps are localized to the endoplasmic reticulum membrane. The enzyme 1-acyl-sn-glycerol-3-phosphate acyltransferase converts LPA into phosphatidic acid (1,2-diacyl-sn-glycerol 3-phosphate) by esterifying an acyl-group to the sn-2 position of the glycerol backbone. Next, magnesium-dependent phosphatidate phosphatase catalyzes the conversion of phosphatidic acid into diacylglycerol. Last, the enzyme diacylglycerol O-acyltransferase synthesizes triacylglycerol from diacylglycerol and a fatty acyl-CoA.

Steps
1. NADH + Dihydroxyacetone phosphate + Hydrogen Ion => NAD + Glycerol 3-phosphate; catalyst: Glycerol-3-phosphate dehydrogenase [NAD(+)], cytoplasmic (GPD1)
2. Docosanoyl-CoA + Glycerol 3-phosphate => Coenzyme A + LPA(22:0/0:0); catalyst: Glycerol-3-phosphate acyltransferase 1, mitochondrial (GPAM)
3. Arachidonyl-CoA + LPA(22:0/0:0) => Coenzyme A + PA(22:0/20:4(5Z,8Z,11Z,14Z)); catalyst: 1-acyl-sn-glycerol-3-phosphate acyltransferase alpha (AGPAT1)
4. Water + PA(22:0/20:4(5Z,8Z,11Z,14Z)) => DG(22:0/20:4(5Z,8Z,11Z,14Z)/0:0) + Phosphate; catalyst: Phosphatidate phosphatase LPIN1 (LPIN1)
5. DG(22:0/20:4(5Z,8Z,11Z,14Z)/0:0) + Adrenoyl-CoA => Coenzyme A + TG(22:0/20:4(5Z,8Z,11Z,14Z)/22:4(7Z,10Z,13Z,16Z)); catalyst: Diacylglycerol O-acyltransferase 1 (DGAT1)

Linked pathways
Glycolysis via Dihydroxyacetone phosphate

Proteins
Glycerol-3-phosphate acyltransferase 1, mitochondrial (GPAM, Q9HCL2); Glycerol-3-phosphate dehydrogenase [NAD(+)], cytoplasmic (GPD1, P21695); 1-acyl-sn-glycerol-3-phosphate acyltransferase alpha (AGPAT1, Q99943); Diacylglycerol O-acyltransferase 1 (DGAT1, O75907); Phosphatidate phosphatase LPIN1 (LPIN1, Q14693)

Metabolites
Adrenoyl-CoA; Arachidonyl-CoA; Coenzyme A; DG(22:0/20:4(5Z,8Z,11Z,14Z)/0:0); Dihydroxyacetone phosphate; Docosanoyl-CoA; Glycerol 3-phosphate; Hydrogen Ion; LPA(22:0/0:0); NAD; NADH; PA(22:0/20:4(5Z,8Z,11Z,14Z)); Phosphate; TG(22:0/20:4(5Z,8Z,11Z,14Z)/22:4(7Z,10Z,13Z,16Z)); Water

References
PMID 18238778, PMID 21873652, PMID 16214399, PMID 8944226, PMID 24549054, PMID 7772607, PMID 14702039, PMID 17974005

Pathway: De Novo Triacylglycerol Biosynthesis TG(22:0/20:4(5Z,8Z,11Z,14Z)/22:4(7Z,10Z,13Z,16Z)) (SMP0019866, PW020741)